AGORA2 Lactobacillus delbrueckii subsp bulgaricus ATCC 11842: Pyrimidine synthesis
Organism: Lactobacillus delbrueckii subsp bulgaricus ATCC 11842
22 reactions and 29 genes.
Reactions are grouped by the subsystem they have in other AGORA2 strains.

1. Carbamoyl-Phosphate Synthase (Glutamine-Hydrolysing), EC 6.3.5.5
   2 ATP + L-glutamine + H2O + Bicarbonate -> 2 ADP + Carbamoyl phosphate + L-glutamate + 2 H+ + phosphate  (cytoplasm)
   Genes: 390333.7.1015_4.peg or 390333.7.1016_1.peg or 390333.7.1017_1.peg or 390333.7.1018_1.peg or 390333.7.1856_1.peg or 390333.7.1857_1.peg or 390333.7.1858_4.peg or 390333.7.427_1.peg or 390333.7.926_4.peg or 390333.7.927_1.peg or 390333.7.969_1.peg or 390333.7.970_1.peg or 390333.7.971_1.peg or 390333.7.972_4.peg

2. aspartate carbamoyltransferase, EC 2.1.3.2
   L-aspartate + Carbamoyl phosphate -> N-Carbamoyl-L-aspartate + H+ + phosphate  (cytoplasm)
   Genes: 390333.7.1860_5.peg or 390333.7.941_5.peg

3. Dihydroorotase, EC 3.5.2.3
   (S)-dihydroorotate + H2O <-> N-Carbamoyl-L-aspartate + H+  (cytoplasm)
   Genes: 390333.7.1859_6.peg

4. CTP Synthase (Glutamine), EC 6.3.4.2
   ATP + L-glutamine + H2O + UTP -> ADP + CTP + L-glutamate + 2 H+ + phosphate  (cytoplasm)
   Genes: 390333.7.315_19.peg

5. (S)-Dihydroorotateoxygen oxidoreductase, EC 1.3.3.1
   (S)-dihydroorotate + O2 -> Hydrogen peroxide + Orotate  (cytoplasm)
   Genes: 390333.10.peg.1910 or 390333.10.peg.1406

6. Orotidine-5-phosphate pyrophosphate phosphoribosyltransferase, EC 2.4.2.10
   Orotate + 5-Phospho-alpha-D-ribose 1-diphosphate -> Orotidine 5-phosphate + Diphosphate  (cytoplasm)
   Genes: 390333.7.1380_13.peg

7. Orotidine-5-Phosphate Decarboxylase, EC 4.1.1.23
   H+ + Orotidine 5-phosphate -> CO2 + UMP  (cytoplasm)
   Genes: 390333.7.1379_14.peg

8. Uridine Kinase (ATP:Uridine), EC 2.7.1.213, 2.7.1.48
   ATP + Uridine -> ADP + H+ + UMP  (cytoplasm)
   Genes: 390333.10.peg.470 or 390333.10.peg.471

9. cytidine kinase (dCTP:Cytidine), EC 2.7.1.48
   Cytidine + dCTP -> CMP + dCDP + H+  (cytoplasm)
   Genes: 390333.10.peg.470 or 390333.10.peg.471

10. cytidine kinase (dUTP:Cytidine), EC 2.7.1.48
   Cytidine + dUTP -> CMP + dUDP + H+  (cytoplasm)
   Genes: 390333.10.peg.470 or 390333.10.peg.471

11. cytidine kinase (dATP:Cytidine), EC 2.7.1.48
   Cytidine + dATP -> CMP + dADP + H+  (cytoplasm)
   Genes: 390333.10.peg.470 or 390333.10.peg.471

12. cytidine kinase (dGTP:Cytidine), EC 2.7.1.48
   Cytidine + dGTP -> CMP + dGDP + H+  (cytoplasm)
   Genes: 390333.10.peg.470 or 390333.10.peg.471

13. cytidine kinase (dTTP:Cytidine), EC 2.7.1.48
   Cytidine + dTTP -> CMP + dTDP + H+  (cytoplasm)
   Genes: 390333.10.peg.470 or 390333.10.peg.471

14. uridine kinase (GTP:Uridine), EC 2.7.1.48
   GTP + Uridine -> GDP + H+ + UMP  (cytoplasm)
   Genes: 390333.10.peg.470 or 390333.10.peg.471

15. uridine kinase (ITP:Uridine), EC 2.7.1.48
   ITP(3-) + Uridine -> H+ + IDP(3-) + UMP  (cytoplasm)
   Genes: 390333.10.peg.470 or 390333.10.peg.471

16. uridine kinase (UTP:Uridine), EC 2.7.1.48
   Uridine + UTP -> H+ + UDP + UMP  (cytoplasm)
   Genes: 390333.10.peg.470 or 390333.10.peg.471

17. uridine kinase (dCTP:Uridine), EC 2.7.1.48
   dCTP + Uridine -> dCDP + H+ + UMP  (cytoplasm)
   Genes: 390333.10.peg.470 or 390333.10.peg.471

18. uridine kinase (dUTP:Uridine), EC 2.7.1.48
   dUTP + Uridine -> dUDP + H+ + UMP  (cytoplasm)
   Genes: 390333.10.peg.470 or 390333.10.peg.471

19. uridine kinase (dATP:Uridine), EC 2.7.1.48
   dATP + Uridine -> dADP + H+ + UMP  (cytoplasm)
   Genes: 390333.10.peg.470 or 390333.10.peg.471

20. uridine kinase (dGTP:Uridine), EC 2.7.1.48
   dGTP + Uridine -> dGDP + H+ + UMP  (cytoplasm)
   Genes: 390333.10.peg.470 or 390333.10.peg.471

21. uridine kinase (dTTP:Uridine), EC 2.7.1.48
   dTTP + Uridine -> dTDP + H+ + UMP  (cytoplasm)
   Genes: 390333.10.peg.470 or 390333.10.peg.471

22. yUMP synthetase, EC 4.2.1.70
   alpha-D-Ribose 5-phosphate + uracil <-> H2O + Pseudouridine 5-phosphate  (cytoplasm)
   Genes: (390333.10.peg.388 and 390333.10.peg.1214) or (390333.10.peg.677 and 390333.10.peg.942 and 390333.10.peg.795)